One subsystem of NT5072 (franciscozorrilla/melanie_screen_GEMs), a genome-scale metabolic model of an organism or community that the file does not name: 63 reactions and 49 genes.
The model file names no subsystems; reactions are grouped by the subsystem or pathway that their identifiers have in BiGG, VMH, KEGG or MetaCyc, so a group may be only a fragment of its pathway.

- H2O + 2-Hydroxyhepta-2-4-dienedioate -> 2,4-Dihydroxyhept-2-enedioate in the cytosol. 2hh24dd hydratase, no gene assigned.
- 2,4-Dihydroxyhept-2-enedioate -> Pyruvate + Succinic semialdehyde in the cytosol. 2,4-dihydroxyhept-2-ene-1,7-dioic acid aldolase (EC 4.1.2.52), encoded by NZ_JVGP01000033_1_68.
- 5-Dehydro-D-gluconate + H+ + Nicotinamide adenine dinucleotide phosphate - reduced <-> D-Gluconate + Nicotinamide adenine dinucleotide phosphate in the cytosol. 5-dehydro-D-gluconate reductase (EC 1.1.1.69), encoded by NZ_JVGP01000012_1_15.
- 1,4-alpha-D-glucan -> Maltohexaose in the cytosol. Alpha-amylase, encoded by NZ_JVGP01000013_1_144.
- Maltose + Maltohexaose -> D-Glucose + Maltoheptaose in the cytosol. Amylomaltase (maltohexaose) (EC 2.4.1.25), encoded by NZ_JVGP01000019_1_44.
- H2O + Maltoheptaose -> D-Glucose + Maltohexaose in the cytosol. Maltodextrin glucosidase (maltoheptaose) (EC 3.2.1.20), encoded by NZ_JVGP01000008_1_71 or NZ_JVGP01000014_1_23 or NZ_JVGP01000037_1_241.
- H2O + Maltohexaose -> D-Glucose + Maltopentaose in the cytosol. Maltodextrin glucosidase (maltohexaose) (EC 3.2.1.20), encoded by NZ_JVGP01000008_1_71 or NZ_JVGP01000014_1_23 or NZ_JVGP01000037_1_241.
- Maltose + Maltopentaose -> D-Glucose + Maltohexaose in the cytosol. Amylomaltase (maltopentaose) (EC 2.4.1.25), encoded by NZ_JVGP01000019_1_44.
- Maltohexaose + Phosphate <-> D-Glucose 1-phosphate + Maltopentaose in the cytosol. Maltodextrin phosphorylase (maltohexaose) (EC 2.4.1.1), encoded by NZ_JVGP01000019_1_43.
- Maltopentaose + Phosphate <-> D-Glucose 1-phosphate + Maltotetraose in the cytosol. Maltodextrin phosphorylase (maltopentaose) (EC 2.4.1.1), encoded by NZ_JVGP01000019_1_43.
- Maltoheptaose + Phosphate <-> D-Glucose 1-phosphate + Maltohexaose in the cytosol. Maltodextrin phosphorylase (maltoheptaose) (EC 2.4.1.1), encoded by NZ_JVGP01000019_1_43.
- D-Glucose 1-phosphate <-> D-Glucose 6-phosphate in the cytosol. Phosphoglucomutase (EC 5.4.2.5), encoded by NZ_JVGP01000013_1_254 or NZ_JVGP01000029_1_56.
- Alpha-D-Galactose 1-phosphate + UDPglucose <-> D-Glucose 1-phosphate + UDPgalactose in the cytosol. UDPglucose--hexose-1-phosphate uridylyltransferase (EC 2.7.7.12), no gene assigned.
- UDPglucose <-> UDPgalactose in the cytosol. UDPglucose 4-epimerase (EC 5.1.3.2), encoded by NZ_JVGP01000013_1_156 or NZ_JVGP01000026_1_36.
- Maltose + Maltotetraose -> D-Glucose + Maltopentaose in the cytosol. Amylomaltase (maltotetraose) (EC 2.4.1.25), encoded by NZ_JVGP01000019_1_44.
- H2O + Maltopentaose -> D-Glucose + Maltotetraose in the cytosol. Maltodextrin glucosidase (maltopentaose) (EC 3.2.1.74), encoded by NZ_JVGP01000008_1_71 or NZ_JVGP01000014_1_23 or NZ_JVGP01000037_1_241.
- H2O + Maltotetraose -> D-Glucose + Maltotriose in the cytosol. Maltodextrin glucosidase (maltotetraose), encoded by NZ_JVGP01000008_1_71 or NZ_JVGP01000014_1_23 or NZ_JVGP01000037_1_241.
- Maltose + Maltotriose -> D-Glucose + Maltotetraose in the cytosol. Amylomaltase (maltotriose) (EC 2.4.1.25), encoded by NZ_JVGP01000019_1_44.
- H2O + Maltotriose -> D-Glucose + Maltose in the cytosol. Maltodextrin glucosidase (maltotriose) (EC 3.2.1.20), encoded by NZ_JVGP01000008_1_71 or NZ_JVGP01000014_1_23 or NZ_JVGP01000037_1_241.
- N-Acetyl-D-mannosamine + ATP -> N-Acetyl-D-mannosamine 6-phosphate + ADP + H+ in the cytosol. N-acetyl-D-mannosamine kinase (EC 2.7.1.60), encoded by NZ_JVGP01000013_1_292 or NZ_JVGP01000037_1_66.
- N-Acetyl-D-mannosamine 6-phosphate <-> N-Acetyl-D-glucosamine 6-phosphate in the cytosol. N-acetylmannosamine 6-phosphate epimerase (EC 5.1.3.9), no gene assigned.
- N-Acetyl-D-glucosamine 6-phosphate + H2O -> Acetate + D-Glucosamine 6-phosphate in the cytosol. N-acetylglucosamine-6-phosphate deacetylase (EC 3.5.1.25), encoded by NZ_JVGP01000036_1_39.
- D-Glucosamine 6-phosphate + H2O -> D-Fructose 6-phosphate + Ammonium in the cytosol. Glucosamine-6-phosphate deaminase (EC 3.5.99.6), encoded by NZ_JVGP01000029_1_13 or NZ_JVGP01000035_1_35.
- D-Fructose 6-phosphate + H2O -> D-Fructose + Phosphate in the cytosol. D-fructose 6-phosphate phosphatase, encoded by NZ_JVGP01000008_1_34.
- ATP + D-Fructose -> ADP + D-Fructose 6-phosphate + H+ in the cytosol. Hexokinase (D-fructose:ATP) (EC 2.7.1.4), encoded by NZ_JVGP01000033_1_21.
- D-Mannitol 1-phosphate + Nicotinamide adenine dinucleotide <-> D-Fructose 6-phosphate + H+ + Nicotinamide adenine dinucleotide - reduced in the cytosol. Mannitol-1-phosphate 5-dehydrogenase (EC 1.1.1.17), no gene assigned.
- D-Mannose 6-phosphate <-> D-Fructose 6-phosphate in the cytosol. Mannose-6-phosphate isomerase (EC 5.3.1.8), encoded by NZ_JVGP01000033_1_29.
- D Arabinose <-> D-Ribulose in the cytosol. L-fucose isomerase (EC 5.3.1.3), encoded by NZ_JVGP01000019_1_37.
- L-Arginine + H2O -> L-Citrulline + Ammonium in the cytosol. Arginine deiminase (EC 3.5.3.6), encoded by NZ_JVGP01000029_1_6.
- H2O + 6pgg c -> D-Glucose 6-phosphate + D-Glucose in the cytosol. 6-phospho-beta-glucosidase, no gene assigned.
- ATP + Deoxyribose -> 2-Deoxy-D-ribose 5-phosphate + ADP + H+ in the cytosol. Deoxyribokinase (EC 2.7.1.15), no gene assigned.
- 2-Deoxy-D-ribose 5-phosphate -> Acetaldehyde + Glyceraldehyde 3-phosphate in the cytosol. Deoxyribose-phosphate aldolase (EC 4.1.2.4), encoded by NZ_JVGP01000013_1_67.
- D-Tagatose 1,6-biphosphate <-> Dihydroxyacetone phosphate + Glyceraldehyde 3-phosphate in the cytosol. Tagatose-bisphosphate aldolase (EC 4.1.2.40), encoded by NZ_JVGP01000013_1_101.
- 2-Deoxy-D-ribose 1-phosphate <-> 2-Deoxy-D-ribose 5-phosphate in the cytosol. Phosphopentomutase 2 (deoxyribose) (EC 5.4.2.7), encoded by NZ_JVGP01000037_1_205.
- Butanoyl-CoA + Flavin adenine dinucleotide oxidized + H2O + Nicotinamide adenine dinucleotide -> Acetoacetyl-CoA + Flavin adenine dinucleotide reduced + H+ + Nicotinamide adenine dinucleotide - reduced in the cytosol. Fatty acid oxidation (Butanoyl-CoA ), no gene assigned.
- H2O + Sucrose 6-phosphate -> D-Fructose + D-Glucose 6-phosphate in the cytosol. Beta-fructofuranosidase (EC 3.2.1.26), encoded by NZ_JVGP01000012_1_66 or NZ_JVGP01000033_1_19.
- ATP + D-Fructose 1-phosphate -> ADP + D-Fructose 1,6-bisphosphate + H+ in the cytosol. Fructose-1-phosphate kinase (EC 2.7.1.56), encoded by NZ_JVGP01000013_1_3.
- Beta D-Galactose -> D-Galactose in the periplasm. Aldose-1-epimerase (EC 5.1.3.3), encoded by NZ_JVGP01000035_1_36.
- H2O + Melibiose -> D-Galactose + D-Glucose in the cytosol. A-galactosidase (melibiose) (EC 3.2.1.22), encoded by NZ_JVGP01000008_1_71 or NZ_JVGP01000013_1_164.
- ATP + D-Galactose <-> ADP + Alpha-D-Galactose 1-phosphate + H+ in the cytosol. Galactokinase (EC 2.7.1.6), encoded by NZ_JVGP01000013_1_158.
- (3S)-3-Hydroxyadipyl-CoA + Nicotinamide adenine dinucleotide <-> H+ + Nicotinamide adenine dinucleotide - reduced + 3-Oxoadipyl-CoA in the cytosol. 3-hydroxyadipyl-CoA dehydrogenase (NAD+) (EC 1.1.1.35), no gene assigned.
- Myo-Inositol + Nicotinamide adenine dinucleotide phosphate <-> H+ + Nicotinamide adenine dinucleotide phosphate - reduced + 2-Inosose in the cytosol. Ketoinositol reductase, no gene assigned.
- H2O + Lactose -> D-Galactose + D-Glucose in the cytosol. B-galactosidase (EC 3.2.1.23), encoded by NZ_JVGP01000003_1_33.
- 2-Oxobutanoate + Coenzyme A -> Formate + Propanoyl-CoA in the cytosol. 2-Oxobutanoate formate lyase (EC 2.3.1.54), encoded by NZ_JVGP01000028_1_15 or NZ_JVGP01000033_1_131 or (NZ_JVGP01000008_1_7 and NZ_JVGP01000033_1_131) or (NZ_JVGP01000028_1_15 and NZ_JVGP01000028_1_9).
- 2-Oxobutanoate + Coenzyme A + Ferredoxin (oxidized form 4:2) <-> CO2 + H+ + Propanoyl-CoA + Ferredoxin (reduced form 4:2) in the cytosol. Pyruvate synthase, no gene assigned.
- (S)-3-Methyl-2-oxopentanoate + Coenzyme A + Ferredoxin (oxidized form 4:2) <-> CO2 + H+ + 2-Methylbutanoyl-CoA + Ferredoxin (reduced form 4:2) in the cytosol. 3-methyl-2-oxopentanoate dehydrogenase (ferredoxin), no gene assigned.
- Phosphate + Propanoyl-CoA -> Coenzyme A + Propanoyl phosphate in the cytosol. Phosphate acetyltransferase (EC 2.3.1.8), encoded by NZ_JVGP01000037_1_157.
- ADP + Propanoyl phosphate <-> ATP + Propionate (n-C3:0) in the cytosol. Propionate kinase (EC 2.7.2.15), encoded by NZ_JVGP01000016_1_50.
- ATP + Coenzyme A + Propionate (n-C3:0) -> ADP + Phosphate + Propanoyl-CoA in the cytosol. Acetate-CoA ligase (ADP-forming) (EC 6.2.1.13), no gene assigned.
- ATP + Coenzyme A + Phenylacetic acid -> AMP + Phenylacetyl-CoA + Diphosphate in the cytosol. Phenylacetate-CoA ligase (EC 6.2.1.30), encoded by NZ_JVGP01000037_1_111.
- ATP + D-Tagatose 6-phosphate -> ADP + H+ + D-Tagatose 1,6-biphosphate in the cytosol. Phosphofructokinase (EC 2.7.1.56), encoded by NZ_JVGP01000013_1_102 or NZ_JVGP01000029_1_73.
- 2-Phosphoglycolate + H2O -> Glycolate + Phosphate in the cytosol. Phosphoglycolate phosphatase (EC 3.1.3.18), encoded by NZ_JVGP01000003_1_19 or NZ_JVGP01000013_1_254 or NZ_JVGP01000013_1_26 or NZ_JVGP01000019_1_82.
- D-Mannose 1-phosphate <-> D-Mannose 6-phosphate in the cytosol. Phosphomannomutase (EC 5.4.2.8), encoded by NZ_JVGP01000037_1_154.
- H2O + D-Mannose 6-phosphate -> D-Mannose + Phosphate in the cytosol. Mannose 6-phosphate phosphatase, encoded by NZ_JVGP01000008_1_34 or NZ_JVGP01000013_1_86.
- ATP + D-Mannose -> ADP + H+ + D-Mannose 6-phosphate in the cytosol. Hexokinase (D-mannose:ATP) (EC 2.7.1.7), no gene assigned.
- Alpha-D-Ribose 1-phosphate <-> Alpha-D-Ribose 5-phosphate in the cytosol. Phosphopentomutase (EC 5.4.2, 5.4.2.2, 5.4.2.7), encoded by NZ_JVGP01000037_1_205.
- H2O + Alpha-D-Ribose 5-phosphate -> Phosphate + D-Ribose in the cytosol. Ribose 5-phosphate phosphatase, encoded by NZ_JVGP01000008_1_34.
- H2O + Sucrose -> D-Fructose + D-Glucose in the cytosol. Sucrose hydrolyzing enzyme (EC 3.2.1.48), encoded by NZ_JVGP01000012_1_66 or NZ_JVGP01000014_1_23 or NZ_JVGP01000033_1_19.
- H2O + Alpha,alpha'-Trehalose 6-phosphate -> D-Glucose 6-phosphate + D-Glucose in the cytosol. Trehalose-6-phosphate hydrolase (EC 3.2.1.93), encoded by NZ_JVGP01000014_1_23 or NZ_JVGP01000033_1_129.
- H2O + Trehalose -> 2 D-Glucose in the periplasm. Alpha,alpha-trehalase (periplasm) (EC 3.2.1.28), no gene assigned.
- Glycerol 3-phosphate + H2O -> Glycerol + Phosphate in the cytosol. Glycerol-3-phosphatase (EC 3.1.3.21), encoded by NZ_JVGP01000008_1_34.
- Glycerol + Nicotinamide adenine dinucleotide -> Dihydroxyacetone + H+ + Nicotinamide adenine dinucleotide - reduced in the cytosol. Glycerol dehydrogenase (EC 1.1.1.6), encoded by NZ_JVGP01000028_1_7.
- ATP + Glycerol -> ADP + Glycerol 3-phosphate + H+ in the cytosol. Glycerol kinase (EC 2.7.1.30), encoded by NZ_JVGP01000037_1_228.

Genes: NZ_JVGP01000012_1_15, NZ_JVGP01000013_1_144, NZ_JVGP01000036_1_39, NZ_JVGP01000019_1_44, NZ_JVGP01000013_1_292, NZ_JVGP01000037_1_66, NZ_JVGP01000019_1_37, NZ_JVGP01000029_1_6, NZ_JVGP01000033_1_68, NZ_JVGP01000013_1_67, NZ_JVGP01000008_1_34, NZ_JVGP01000012_1_66, NZ_JVGP01000033_1_19, NZ_JVGP01000013_1_3, NZ_JVGP01000029_1_13, NZ_JVGP01000035_1_35, NZ_JVGP01000013_1_158, NZ_JVGP01000035_1_36, NZ_JVGP01000008_1_71, NZ_JVGP01000013_1_164, NZ_JVGP01000028_1_7, NZ_JVGP01000037_1_228, NZ_JVGP01000033_1_21, NZ_JVGP01000003_1_33, NZ_JVGP01000033_1_29, NZ_JVGP01000014_1_23, NZ_JVGP01000037_1_241, NZ_JVGP01000019_1_43, NZ_JVGP01000013_1_86, NZ_JVGP01000028_1_15, NZ_JVGP01000033_1_131, NZ_JVGP01000008_1_7, NZ_JVGP01000028_1_9, NZ_JVGP01000037_1_111, NZ_JVGP01000013_1_102, NZ_JVGP01000029_1_73, NZ_JVGP01000003_1_19, NZ_JVGP01000013_1_254, NZ_JVGP01000013_1_26, NZ_JVGP01000019_1_82, NZ_JVGP01000029_1_56, NZ_JVGP01000037_1_154, NZ_JVGP01000016_1_50, NZ_JVGP01000037_1_205, NZ_JVGP01000037_1_157, NZ_JVGP01000013_1_101, NZ_JVGP01000033_1_129, NZ_JVGP01000013_1_156, NZ_JVGP01000026_1_36

Subsystem: Alternate Carbon Metabolism